A KEGG organism pathway
Organism: Bifidobacterium longum NCC2705 (Prokaryotes > Bacteria > Actinomycetota > Bifidobacterium)
The steps and any description are KEGG's general ones. This genome's genes are matched to them by orthology.

Reaction sequence 1:
(1) D-Galactose <=> alpha-D-Galactose (R10619, EC 5.1.3.3). Catalysed by aldose 1-epimerase: BL1359, BL1360.
(2) alpha-D-Galactose => alpha-D-Galactose 1-phosphate. ATP + alpha-D-Galactose <=> ADP + alpha-D-Galactose 1-phosphate (R01092, EC 2.7.1.6). Catalysed by galactokinase: galK (BL1210).
(3) alpha-D-Galactose 1-phosphate + UDP-glucose <=> UDP-alpha-D-galactose + D-Glucose 1-phosphate. UDP-glucose + alpha-D-Galactose 1-phosphate <=> D-Glucose 1-phosphate + UDP-alpha-D-galactose (R00955, EC 2.7.7.12). Catalysed by UDPglucose--hexose-1-phosphate uridylyltransferase: galT1 (BL1211), galT2 (BL1643).
(4) UDP-alpha-D-galactose <=> UDP-glucose. UDP-glucose <=> UDP-alpha-D-galactose (R00291, EC 5.1.3.2). Catalysed by UDP-glucose 4-epimerase: galE1 (BL1644), galE2 (BL1671).

Further reactions:
- UDP-alpha-D-galactose <=> UDP-alpha-D-galactofuranose (R00505, EC 5.4.99.9). Catalysed by UDP-galactopyranose mutase: gif (BL1245).
- D-Galactose <=> D-Tagatose (R13545, EC 5.3.1.4). Catalysed by L-arabinose isomerase: araA (BL0272).
- Lactose => alpha-D-Glucose + D-Galactose. Lactose + H2O <=> alpha-D-Glucose + D-Galactose (R01678, EC 3.2.1.23). Catalysed by beta-galactosidase: lacZ (BL0978).
- alpha-D-Glucose <=> alpha-D-Glucose 6-phosphate. ATP + alpha-D-Glucose <=> ADP + alpha-D-Glucose 6-phosphate (R01786, EC 2.7.1.2). Catalysed by glucokinase: BL1341, glkA (BL1691).
- Galactan => D-Galactose. Galactan + H2O <=> D-Galactose + Galactan (R01105, EC 3.2.1.23). Catalysed by beta-galactosidase: lacZ; beta-galactosidase: bgaB (BL0259), bga (BL1168).
- alpha-D-Galactosyl-(1->3)-1D-myo-inositol <=> D-Galactose + myo-Inositol. alpha-D-Galactosyl-(1->3)-1D-myo-inositol + H2O <=> myo-Inositol + D-Galactose (R01194, EC 3.2.1.22). Catalysed by alpha-galactosidase: aga (BL1518).
- Raffinose => Sucrose. Raffinose + H2O <=> D-Galactose + Sucrose (R01103, EC 3.2.1.22). Catalysed by alpha-galactosidase: aga.
- Sucrose => D-Glucose + D-Fructose. Sucrose + H2O <=> D-Fructose + D-Glucose (R00801, EC 3.2.1.10, 3.2.1.20, 3.2.1.26). Catalysed by oligo-1,6-glucosidase: agl (BL1526); alpha-glucosidase: aglA (BL0529); beta-fructofuranosidase: cscA (BL0105).
- Raffinose => Melibiose. Raffinose + H2O <=> Melibiose + D-Fructose (R02410, EC 3.2.1.26). Catalysed by beta-fructofuranosidase: cscA.
- Melibiose => D-Galactose + D-Glucose. Melibiose + H2O <=> D-Galactose + D-Glucose (R01101, EC 3.2.1.22). Catalysed by alpha-galactosidase: aga.
- Stachyose => D-Galactose + Raffinose. Stachyose + H2O <=> Raffinose + D-Galactose (R03634, EC 3.2.1.22). Catalysed by alpha-galactosidase: aga.
- Stachyose => D-Gal alpha 1->6D-Gal alpha 1->6D-Glucose. Stachyose + H2O <=> D-Gal alpha 1->6D-Gal alpha 1->6D-Glucose + D-Fructose (R03635, EC 3.2.1.26). Catalysed by beta-fructofuranosidase: cscA.
- D-Gal alpha 1->6D-Gal alpha 1->6D-Glucose => Melibiose + D-Galactose. D-Gal alpha 1->6D-Gal alpha 1->6D-Glucose + H2O <=> D-Galactose + Melibiose (R05549, EC 3.2.1.22). Catalysed by alpha-galactosidase: aga.
- D-Glucose 1-phosphate <=> UDP-glucose. UTP + D-Glucose 1-phosphate <=> Diphosphate + UDP-glucose (R00289, EC 2.7.7.9). Catalysed by UTP--glucose-1-phosphate uridylyltransferase: ugpA (BL0739).
- D-Glucose 1-phosphate <=> alpha-D-Glucose 6-phosphate (R00959, EC 5.4.2.2). Catalysed by phosphoglucomutase: pgm (BL1630).
- 3-beta-D-Galactosyl-sn-glycerol <=> Glycerol + D-Galactose. 3-beta-D-Galactosyl-sn-glycerol + H2O <=> D-Galactose + Glycerol (R01104, EC 3.2.1.22). Catalysed by alpha-galactosidase: aga.
- Epimelibiose <=> D-Mannose + D-Galactose. Epimelibiose + H2O <=> D-Mannose + D-Galactose (R01329, EC 3.2.1.22). Catalysed by alpha-galactosidase: aga.
- Melibiitol <=> D-Sorbitol + D-Galactose. Melibiitol + H2O <=> D-Sorbitol + D-Galactose (R02926, EC 3.2.1.22). Catalysed by alpha-galactosidase: aga.

This pathway is Galactose metabolism - Bifidobacterium longum NCC2705.
KEGG pathway blo00052
Class: Metabolism > Carbohydrate metabolism

Modules complete in this genome:
- Galactose degradation, Leloir pathway, galactose => alpha-D-glucose-1P (M00632)
- UDP-Gal biosynthesis, Gal => UDP-Gal (M00554)
- UDP-Galf biosynthesis, UDP-Glc => UDP-Galf (M01004)
